One subsystem of SRR9206021.asm1 (Gibbons-Lab/2021_microbiome_course_data), a genome-scale metabolic model of an organism or community that the file does not name: 44 reactions and 8 genes.
The model file names no subsystems; reactions are grouped by the subsystem or pathway that their identifiers have in BiGG, VMH, KEGG or MetaCyc, so a group may be only a fragment of its pathway.

reaction | equation | compartment | EC | gene rule | PMID
2 5 diketo D gluconate transport via diffusion  extracellular to periplasm | 2,5-diketo-D-gluconate [extracellular space] <-> 2,5-diketo-D-gluconate [periplasm] | several | - | - | -
Ketogluconate transport via diffusion  extracellular to periplasm | 2-Dehydro-D-gluconate [extracellular space] <-> 2-Dehydro-D-gluconate [periplasm] | several | - | - | -
3-methylbutanoic acid transport via diffusion (extracellular to periplasm) | 3-Methylbutanoic acid [extracellular space] <-> 3-Methylbutanoic acid [periplasm] | several | - | - | -
4 Oxopentanoate transport via diffusion | 4 Oxopentanoate [extracellular space] <-> 4 Oxopentanoate [periplasm] | several | - | - | -
Ampicilin transport  extracellular | Ampicillin [extracellular space] <-> Ampicillin [periplasm] | several | - | - | -
L Carnosine transport via diffusion  extracellular to periplasm | L-Carnosine [extracellular space] <-> L-Carnosine [periplasm] | several | - | - | -
Chloramphenicol transport via TolC system | Chloramphenicol [periplasm] + H+ [periplasm] -> Chloramphenicol [extracellular space] + H+ [cytosol] | several | - | k141_26_10 or (k141_38_122 and k141_67_10) or (k141_49_12 and k141_67_10) or (k141_38_121 and k141_49_12 and k141_67_10) | -
Co transport via diffusion (extracellular to periplasm) | Carbon monoxide [extracellular space] <-> Carbon monoxide [periplasm] | several | - | none (spontaneous) | -
Doxorubicin transport via TolC system | Doxorubicin [periplasm] + H+ [periplasm] -> Doxorubicin [extracellular space] + H+ [cytosol] | several | - | (k141_38_122 and k141_67_10) or (k141_49_12 and k141_67_10) | -
Ferric-dicitrate transport via ton system (extracellular) | Fe(III)dicitrate [extracellular space] + H+ [periplasm] -> Fe(III)dicitrate [periplasm] + H+ [cytosol] | several | - | k141_86_57 | -
Fe-enterobactin transport via ton system (extracellular) | Fe-enterobactin [extracellular space] + H+ [periplasm] -> Fe-enterobactin [periplasm] + H+ [cytosol] | several | - | k141_86_67 | -
Fusidic acid transport via TolC system | Fusidic acid [periplasm] + H+ [periplasm] -> Fusidic acid [extracellular space] + H+ [cytosol] | several | - | (k141_38_122 and k141_67_10) or (k141_49_12 and k141_67_10) | -
Bicarbonate transport via diffusion (extracellular to periplasm) | Bicarbonate [extracellular space] <-> Bicarbonate [periplasm] | several | - | - | -
Heptanoate transport via diffusion  extracellular to periplasm | Heptanoate [extracellular space] -> Heptanoate [periplasm] | several | - | - | -
Maltohexaose transport via diffusion (extracellular to periplasm) irreversible | Maltohexaose [extracellular space] -> Maltohexaose [periplasm] | several | - | - | -
MaltoseMaltotriose transport via diffusion (extracellular to periplasm) irreversible | Maltose [extracellular space] -> Maltose [periplasm] | several | - | - | -
1-O-methyl-Beta-D-glucuronate via diffusion (extracellular) | 1-O-methyl-Beta-D-glucuronate [extracellular space] <-> 1-O-methyl-Beta-D-glucuronate [periplasm] | several | - | - | -
M xylene  outer membrane porin transport | M-Xylene [extracellular space] <-> M-Xylene [periplasm] | several | - | - | -
Nitrogen exchange, diffusion (extra-organism to periplasm) | Nitrogen [extracellular space] <-> Nitrogen [periplasm] | several | - | - | -
1  Phenyldecanoic acid transport via diffusion  extracellular to periplasm | 10 Phenyldecanoic acid [extracellular space] -> 10 Phenyldecanoic acid [periplasm] | several | - | - | -
7 Phenylheptanoic acid transport via diffusion  extracellular to periplasm | 7 Phenylheptanoic acid [extracellular space] -> 7 Phenylheptanoic acid [periplasm] | several | - | - | -
6 Phenylhexanoic transport via diffusion  extracellular to periplasm | 6 Phenylhexanoic acid [extracellular space] -> 6 Phenylhexanoic acid [periplasm] | several | - | - | -
9 Phenylnonanoic acid transport via diffusion  extracellular to periplasm | 9 Phenylnonanoic acid [extracellular space] -> 9 Phenylnonanoic acid [periplasm] | several | - | - | -
8 Phenyloctanoic acid transport via diffusion  extracellular to periplasm | 8 Phenyloctanoic acid [extracellular space] -> 8 Phenyloctanoic acid [periplasm] | several | - | - | -
5 Phenylvaleric acid transport via diffusion  extracellular to periplasm | 5 phenylvaleric acid [extracellular space] -> 5 phenylvaleric acid [periplasm] | several | - | - | -
Pentanoate transport via diffusion (extracellular to periplasm) | Pentanoate [extracellular space] <-> Pentanoate [periplasm] | several | - | - | -
P xylene  outer membrane porin transport | P-methyltoluene [extracellular space] <-> P-methyltoluene [periplasm] | several | - | - | -
R 3 Hydroxy acid transport diffusion C50  extracellular to periplasm | 3 Hydroxypentanoic acid [periplasm] <-> 3 Hydroxypentanoic acid [extracellular space] | several | - | - | -
R 3 Hydroxy acid transport diffusion C70  extracellular to periplasm | 3 hydroxyheptanoic acid [periplasm] <-> 3 hydroxyheptanoic acid [extracellular space] | several | - | - | -
R 3 Hydroxyphenyl acid transport diffusion C100  extracellularperiplasm | 3 Hydroxy 10 phenyldecanoic acid [periplasm] <-> 3 Hydroxy 10 phenyldecanoic acid [extracellular space] | several | - | - | -
R 3 Hydroxyphenyl acid transport diffusion C50  extracellularperiplasm | 3 Hydroxy 5 phenylpentanoic acic [periplasm] <-> 3 Hydroxy 5 phenylpentanoic acic [extracellular space] | several | - | - | -
R 3 Hydroxyphenyl acid transport diffusion C60  extracellularperiplasm | 3 Hydroxy 6 phenylhexanoic acid [periplasm] <-> 3 Hydroxy 6 phenylhexanoic acid [extracellular space] | several | - | - | -
R 3 Hydroxyphenyl acid transport diffusion C70  extracellularperiplasm | 3 Hydroxy 7 phenylheptanoic acid [periplasm] <-> 3 Hydroxy 7 phenylheptanoic acid [extracellular space] | several | - | - | -
R 3 Hydroxyphenyl acid transport diffusion C80  extracellularperiplasm | 3 Hydroxy 8 phenyloctanoic acid [periplasm] <-> 3 Hydroxy 8 phenyloctanoic acid [extracellular space] | several | - | - | -
R 3 Hydroxyphenyl acid transport diffusion C90  extracellularperiplasm | 3 Hydroxy 9 phenylnonanoic acid [periplasm] <-> 3 Hydroxy 9 phenylnonanoic acid [extracellular space] | several | - | - | -
Salmochelin S4 Fe III transport via ton system extracellular | H+ [periplasm] + Salmochelin-S4-Fe-III [extracellular space] -> H+ [cytosol] + Salmochelin-S4-Fe-III [periplasm] | several | - | k141_86_57 | -
Siroheme ton dependend transport system  extracellular to periplasm | H+ [periplasm] + Siroheme [extracellular space] -> H+ [cytosol] + Siroheme [periplasm] | several | - | k141_162_324 | -
Trinitrotoluene transport via diffusion  extracellular to periplasm  irreversible | 2 4 6 Trinitrotoluene [extracellular space] -> 2 4 6 Trinitrotoluene [periplasm] | several | - | - | -
Toluene  outer membrane porin transport | Toluene [extracellular space] <-> Toluene [periplasm] | several | - | - | -
Tetracycline transport via TolC system | H+ [periplasm] + Tetracycline [periplasm] -> H+ [cytosol] + Tetracycline [extracellular space] | several | - | k141_26_10 or (k141_38_122 and k141_67_10) or (k141_49_12 and k141_67_10) or (k141_38_121 and k141_49_12 and k141_67_10) | -
Novobiocin transport via diffusion (extracellular to periplasm) | Novobiocin [extracellular space] <-> Novobiocin [periplasm] | several | - | none (spontaneous) | -
Novobiocin transport via TolC system | H+ [periplasm] + Novobiocin [periplasm] -> H+ [cytosol] + Novobiocin [extracellular space] | several | - | (k141_38_122 and k141_67_10) or (k141_49_12 and k141_67_10) | -
Protoheme transport irreversible out via diffusion (periplasm to extracellular) | Protoheme [periplasm] -> Protoheme [extracellular space] | several | - | - | -
Heme ton dependend transport system  extracellular to periplasm | H+ [periplasm] + Protoheme [extracellular space] -> H+ [cytosol] + Protoheme [periplasm] | several | - | k141_162_324 | -

Genes: k141_26_10, k141_38_122, k141_67_10, k141_49_12, k141_38_121, k141_86_57, k141_86_67, k141_162_324

Subsystem: Transport, Outer Membrane